264.27 (emmamglass/Bacterial_Pathogens_GENRE_Database): Streptomycin biosynthesis
Organism: Francisella tularensis subsp. novicida
6 reactions and 11 genes.
The model file names no subsystems; reactions are grouped by the subsystem or pathway that their identifiers have in BiGG, VMH, KEGG or MetaCyc, so a group may be only a fragment of its pathway.
Identifiers like ftd:AS84_59 are KEGG genes, often of other species, which seem to stand in for this genome's matching genes.

- ATP + D-Glucose <-> D-glucose-6-phosphate + ADP + H+ in the cytosol. Hexokinase (EC 2.7.1.1, 2.7.1.2), encoded by ftu:FTT_1295c or ftd:AS84_59 or ftn:FTN_0618 or ftd:AS84_1730 or myl:C3E77_01360.
- Inositol 3-phosphate + H2O -> Phosphate + L-Inositol in the cytosol. Myo-Inositol-1(Or 4)-Monophosphatase (EC 3.1.3.25), encoded by ftu:FTT_1382.
- Glucose-1-phosphate + TTP <-> PPi + dTDPglucose in the cytosol. Dttp:Alpha-D-Glucose-1-Phosphate Thymidylyltransferase (EC 2.7.7.24), encoded by fcn:FN3523_1478.
- dTDPglucose -> dTDP-4-oxo-6-deoxy-D-glucose + H2O in the cytosol. Dtdp-Glucose 4,6-Dehydratase (EC 4.2.1.46), encoded by fcf:FNFX1_1453 or aii:E4K63_02220.
- dTDP-4-oxo-6-deoxy-D-glucose <-> dTDP-4-oxo-L-rhamnose in the cytosol. dTDP-4-dehydro-6-deoxy-D-glucose 3,5-epimerase (EC 5.1.3.13), encoded by frx:F7310_08340.
- dTDP-4-oxo-L-rhamnose + NADPH + H+ <-> dTDP-rhamnose + NADP in the cytosol. Dtdp-4-Dehydrorhamnose Reductase (EC 1.1.1.133), encoded by fpm:LA56_937.

Genes: ftu:FTT_1295c, ftd:AS84_59, ftn:FTN_0618, ftd:AS84_1730, myl:C3E77_01360, fcf:FNFX1_1453, aii:E4K63_02220, ftu:FTT_1382, fcn:FN3523_1478, fpm:LA56_937, frx:F7310_08340